AGORA2 Escherichia coli KTE160: genome-scale metabolic model of Escherichia coli KTE160 (version 2.01)
AGORA2 reconstructs the metabolism of human-associated microbes: drafts from KBase/ModelSEED refined with the DEMETER pipeline (Heinken et al. 2023, PMID 36658342).

The model has 3561 reactions, 3099 metabolites and 1432 genes. Metabolites by compartment: cytosol 1997, extracellular space 551, periplasm 551.

Subsystems (reactions, genes):
- Transport, periplasmatic: 1137, 0
- Exchange/demand reaction: 571, 113
- Glycerophospholipid metabolism: 205, 76
- Drug metabolism: 182, 4
- Fatty acid synthesis: 133, 15
- Nucleotide interconversion: 86, 76
- Arginine and proline metabolism: 47, 76
- Cell wall biosynthesis: 40, 37
- Reactions with no subsystem: 39, 18
- Glycolysis/gluconeogenesis: 37, 67
- Pyruvate metabolism: 34, 78
- Xenobiotics metabolism: 34, 41
- Valine, leucine, and isoleucine metabolism: 31, 40
- Lipopolysaccharide biosynthesis: 31, 34
- Pentose and glucuronate interconversions: 30, 59
- Pentose phosphate pathway: 30, 43
- Methionine and cysteine metabolism: 30, 43
- Folate metabolism: 29, 32
- Ubiquinone and other terpenoid-quinone biosynthesis: 28, 18
- Fructose and mannose metabolism: 28, 62
- Citric acid cycle: 26, 46
- Starch and sucrose metabolism: 26, 28
- Flavonoid, isoflavonoid, and polyphenol metabolism: 23, 21
- Glycine, serine, alanine, and threonine metabolism: 23, 41
- Pyrimidine synthesis: 23, 22
- Fatty acid oxidation: 22, 24
- Lysine metabolism: 21, 25
- Glyoxylate and dicarboxylate metabolism: 20, 41
- Vitamin B12 metabolism: 20, 13
- NAD metabolism: 20, 31
- Terpenoid backbone biosynthesis: 20, 17
- Phenylalanine metabolism: 20, 28
- Biotin metabolism: 19, 12
- Tryptophan metabolism: 18, 29
- Aminosugar metabolism: 18, 35
- Peptide metabolism: 18, 10
- Purine catabolism: 17, 28
- Pyrimidine catabolism: 16, 23
- Propanoate metabolism: 16, 31
- Miscellaneous: 16, 27
- Vitamin B2 metabolism: 16, 23
- Histidine metabolism: 16, 18
- Vitamin B6 metabolism: 15, 22
- Sulfur metabolism: 15, 23
- Thiamine metabolism: 15, 23
- Galactose metabolism: 15, 25
- CoA synthesis: 13, 11
- Purine synthesis: 13, 15
- Sphingolipid metabolism: 13, 8
- Glutathione metabolism: 12, 24
- Glutamate metabolism: 12, 20
- Alanine and aspartate metabolism: 12, 19
- Butanoate metabolism: 11, 13
- Inositol phosphate metabolism: 11, 10
- Tyrosine metabolism: 9, 21
- Heme synthesis: 9, 11
- Ascorbate and aldarate metabolism: 8, 11
- Beta-alanine metabolism: 8, 17
- Urea cycle: 8, 18
- Nucleotide sugar metabolism: 7, 14
- N-glycan degradation: 7, 8
- Bile acid metabolism: 6, 2
- Others: 6, 8
- Methane metabolism: 5, 6
- Plant polysaccharide degradation: 5, 4
- Cholesterol metabolism: 5, 5
- O-glycan degradation: 5, 3
- Unassigned: 5, 8
- Aminobenzoate degradation: 4, 6
- Nucleotide salvage pathway: 4, 6
- Phenylpropanoid biosynthesis: 4, 2
- Squalene and cholesterol synthesis: 4, 7
- Primary amine metabolism: 4, 6
- Geraniol degradation: 4, 11
- Nitrogen metabolism: 4, 4
- Vitamin A metabolism: 4, 13
- Zeatin biosynthesis: 3, 4
- Fluorobenzoate degradation: 3, 1
- Benzoate degradation: 3, 2
- Steroid metabolism: 3, 5
- Tetrahydrobiopterin metabolism: 3, 2
- Fatty acid biosynthesis: 3, 2
- Taurine and hypotaurine metabolism: 3, 7
- ROS detoxification: 3, 8
- Toluene degradation: 2, 3
- Atrazine degradation: 2, 2
- Oxidative phosphorylation: 2, 3
- Biosynthesis of siderophore group nonribosomal peptides: 2, 5
- Diterpenoid biosynthesis: 2, 1
- tRNA Charging: 2, 3
- Bile acid synthesis: 2, 11
- Histone phosphorylation: 2, 5
- Limonene and pinene degradation: 2, 3
- Naphthalene degradation: 2, 5
- CoA catabolism: 2, 3
- Isoquinoline alkaloid biosynthesis: 2, 2
- Selenoamino acid metabolism: 2, 6
- Carbon fixation pathways in prokaryotes: 1, 5
- Glycine, serine and threonine metabolism: 1, 1
- Ether lipid metabolism: 1, 1
- Transport, extracellular: 1, 0
- C5-branched dibasic acid metabolism: 1, 2
- Nicotine degradation: 1, 1
- Heparan sulfate degradation: 1, 1
- Glycosphingolipid metabolism: 1, 2
- Arachidonic acid metabolism: 1, 2
- D-Arginine and D-ornithine metabolism: 1, 2
- Cyanoamino acid metabolism: 1, 2
- Lipoate metabolism: 1, 2
- Carbon fixation in photosynthetic organisms: 1, 1